Organism: Saccharomyces cerevisiae
Category: Metabolite Pathway / Metabolic

Description:
The biosynthesis of cardiolipin (CL) begins in the endoplasmic reticulum. Glycerone phosphate interacts with an NADPH resulting in the release of NADP and glycerol 3-phosphate. Glycerol 3-phosphate reacts with glycerol-3-phosphate O-acyltransferase resulting in the release of 1-acyl-sn-glycerol 3-phosphate (lysophosphatidic acid or LysoPA). The resulting compound reacts with an acyl-CoA via lysophosphatidate acyltransferase, resulting in the release of a phosphatidic acid (PA or 1,2-diacyl-sn-glycerol 3-phosphate). Phosphatidic acid is transported to the mitochondrial outer membrane. Once in, it gets transported into the mitochondrial inner membrane. The phosphatidic acid reacts with cytidine triphosphate through a phosphatidate cytidyltransferase resulting in the release of a CDP-diacylglycerol (CDP-DG). The resulting compound reacts with a glycerol 3-phosphate through a CDP-diacylglycerol-glycerol-3-phosphate 3-phosphatidyltransferase resulting in the release of cytidine monophosphate and phosphatidylglycerophosphate (PGP). PGP reacts with phosphatidylglycerophosphatase GEP4 resulting in the release of phosphatidylglycerol (PG). PG reacts with a CDP-DG through a cardiolipin synthase resulting in the release of CL and cytidine monophosphate. Cardiolipin remodelling begins with the removal of an acyl chain to form 1-monolysocardiolipin (1-MLCL) via the lipase Cld1p. This is followed by the enzyme Taz1p transferring an acyl chain from a phospholipid (e.g. phosphatidylcholine) to reform cardiolipin.

Proteins:
Glycerol-3-phosphate O-acyltransferase 2 (GPT2, P36148); Glycerol-3-phosphate O-acyltransferase 1 (SCT1, P32784); acyl-CoA:lyso-phospholipid acyltransferase (ALE1, Q08548); Probable 1-acyl-sn-glycerol-3-phosphate acyltransferase (SLC1, P33333); Lipase 4 (TGL4, P36165); Lysophosphatidic acid:oleoyl-CoA acyltransferase 1 (LOA1, Q06508); Lipase 5 (TGL5, Q12043); CDP-diacylglycerol--glycerol-3-phosphate 3-phosphatidyltransferase (PGS1, P25578); Phosphatidate cytidylyltransferase, mitochondrial (TAM41, P53230); Phosphatidylglycerophosphatase GEP4, mitochondrial (GEP4, P38812); Protein UPS1, mitochondrial (UPS1, Q05776); Mitochondrial distribution and morphology protein 34 (MDM34, P53083); Phosphatidate cytidylyltransferase (CDS1, P38221); Mitochondrial distribution and morphology protein 35 (MDM35, O60200); Maintenance of mitochondrial morphology protein 1 (MMM1, P41800); Mitochondrial distribution and morphology protein 10 (MDM10, P18409); Mitochondrial distribution and morphology protein 12 (MDM12, Q92328); Cardiolipin synthase (CMP-forming) (CRD1, Q07560); lipase Cldp1 (CENPK1137D_3078, N1P9W4); transacylase Taz1p (CENPK1137D_1833, N1NWI7)

Metabolites:
(2E)-Hexadecenoyl-CoA; 1-MLCL(0:0/16:0/16:0/16:0); 1-palmitoylglycerol 3-phosphate; 2-MLCL(16:0/16:0/16:0/0:0); CDP-DG(10:0/14:1(11Z)); CDP-DG(16:1(11Z)/26:1(11Z)); CL(10:0/14:1(11Z)/16:1(11Z)/26:1(11Z)); Coenzyme A; Cytidine monophosphate; Cytidine triphosphate; Glycerol 3-phosphate; Glycerone phosphate; Hydrogen Ion; NADP; NADPH; PA(10:0/14:1(11Z)); PG(16:0/16:0); PGP(16:0/16:0); Palmityl-CoA; Phosphate; Pyrophosphate; Water

Steps:
1. Hydrogen Ion + Glycerone phosphate + NADPH => NADP + Glycerol 3-phosphate
2. (2E)-Hexadecenoyl-CoA + Glycerol 3-phosphate => Coenzyme A + 1-palmitoylglycerol 3-phosphate; enzyme: Glycerol-3-phosphate O-acyltransferase (GPT2, SCT1)
3. Palmityl-CoA + 1-palmitoylglycerol 3-phosphate => Coenzyme A + PA(10:0/14:1(11Z)); enzyme: oleoyl-CoA: lysophosphatidate acyltransferase (LOA1, ALE1, TGL4, SLC1, TGL5)
4. Transport: PA(10:0/14:1(11Z)) [Endoplasmic Reticulum] => PA(10:0/14:1(11Z)) [Mitochondrial Outer Membrane]; transporter: ERMES COMPLEX (MMM1, MDM12, MDM10, MDM34)
5. Transport: PA(10:0/14:1(11Z)) [Mitochondrial Outer Membrane] => PA(10:0/14:1(11Z)) [Inner Membrane]; transporter: Ups1/Mdm35p heterodimer (UPS1, MDM35)
6. Cytidine triphosphate + Hydrogen Ion + PA(10:0/14:1(11Z)) => CDP-DG(10:0/14:1(11Z)) + Pyrophosphate; enzyme: Phosphatidate cytidylyltransferase (CDS1, TAM41); EC 2.7.7.41
7. CDP-DG(10:0/14:1(11Z)) + Glycerol 3-phosphate => Cytidine monophosphate + PGP(16:0/16:0) + Hydrogen Ion; enzyme: CDP-diacylglycerol--glycerol-3-phosphate 3-phosphatidyltransferase (PGS1); EC 2.7.8.5
8. Water + PGP(16:0/16:0) => PG(16:0/16:0) + Phosphate; enzyme: Phosphatidylglycerophosphatase GEP4, mitochondrial (GEP4); EC 3.1.3.27
9. PG(16:0/16:0) + CDP-DG(16:1(11Z)/26:1(11Z)) => Cytidine monophosphate + Hydrogen Ion + CL(10:0/14:1(11Z)/16:1(11Z)/26:1(11Z)); enzyme: Cardiolipin synthase (CMP-forming) (CRD1); EC 2.7.8.41
10. CL(10:0/14:1(11Z)/16:1(11Z)/26:1(11Z)) => CL(10:0/14:1(11Z)/16:1(11Z)/26:1(11Z)) (the change is not specified)
11. CL(10:0/14:1(11Z)/16:1(11Z)/26:1(11Z)) => 1-MLCL(0:0/16:0/16:0/16:0); enzyme: lipase Cldp1 (CENPK1137D_3078)
12. 1-MLCL(0:0/16:0/16:0/16:0) => 2-MLCL(16:0/16:0/16:0/0:0)
13. 2-MLCL(16:0/16:0/16:0/0:0) => 2-MLCL(16:0/16:0/16:0/0:0) (the change is not specified)
14. 2-MLCL(16:0/16:0/16:0/0:0) => CL(10:0/14:1(11Z)/16:1(11Z)/26:1(11Z)); enzyme: transacylase Taz1p (CENPK1137D_1833)

References:
PMID 8196651, PMID 7961476, PMID 15210723, PMID 7476212, PMID 8789261, PMID 9169874, PMID 11544256, PMID 8196765, PMID 24374639, PMID 7608137, PMID 1332308, PMID 8972579, PMID 8203164

Pathway: Cardiolipin Biosynthesis CL(10:0/14:1(11Z)/16:1(11Z)/26:1(11Z)) (SMP0003552, PW004350)